Cardiolipin Biosynthesis CL(16:0/18:1(9Z)/20:2(11Z,14Z)/20:5(5Z,8Z,11Z,14Z,17Z)) (SMP0206263)

Organism: Homo sapiens
Category: Metabolic

Description
Cardiolipin (CL) is an important component of the inner mitochondrial membrane where it constitutes about 20% of the total lipid composition. It is essential for the optimal function of numerous enzymes that are involved in mitochondrial energy metabolism (Wikipedia). Cardiolipin biosynthesis occurs mainly in the mitochondria, but there also exists an alternative synthesis route for CDP-diacylglycerol that takes place in the endoplasmic reticulum. This second route may supplement this pathway. All membrane-localized enzymes are coloured dark green in the image. First, dihydroxyacetone phosphate (or glycerone phosphate) from glycolysis is used by the cytosolic enzyme glycerol-3-phosphate dehydrogenase [NAD(+)] to synthesize sn-glycerol 3-phosphate. Second, the mitochondrial outer membrane enzyme glycerol-3-phosphate acyltransferase esterifies an acyl-group to the sn-1 position of sn-glycerol 3-phosphate to form 1-acyl-sn-glycerol 3-phosphate (lysophosphatidic acid or LPA). Third, the enzyme 1-acyl-sn-glycerol-3-phosphate acyltransferase converts LPA into phosphatidic acid (PA or 1,2-diacyl-sn-glycerol 3-phosphate) by esterifying an acyl-group to the sn-2 position of the glycerol backbone. PA is then transferred to the inner mitochondrial membrane to continue cardiolipin synthesis. Fourth, magnesium-dependent phosphatidate cytidylyltransferase catalyzes the conversion of PA into CDP-diacylglycerol. Fifth, CDP-diacylglycerol--glycerol-3-phosphate 3-phosphatidyltransferase synthesizes phosphatidylglycerophosphate (PGP). Sixth, phosphatidylglycerophosphatase and protein-tyrosine phosphatase dephosphorylates PGP to form phosphatidylglycerol (PG). Last, cardiolipin synthase catalyzes the synthesis of cardiolipin by transferring a phosphatidyl group from a second CDP-diacylglycerol to PG. It requires a divalent metal cation cofactor.

Reactions among these elements
1. Dihydroxyacetone phosphate + NADH => Glycerol 3-phosphate + NAD; catalysed by Glycerol-3-phosphate dehydrogenase [NAD(+)], cytoplasmic (GPD1)
2. LysoPA(16:0/0:0) + Oleoyl-CoA => PA(16:0/18:1(9Z)) + Coenzyme A; catalysed by 1-Acyl-sn-glycerol-3-phosphate acyltransferase epsilon (AGPAT5)
3. Cytidine triphosphate + PA(16:0/18:1(9Z)) => Pyrophosphate + CDP-DG(16:0/18:1(9Z)); catalysed by Phosphatidate cytidylyltransferase 2 (CDS2)
4. CDP-DG(16:0/18:1(9Z)) + Glycerol 3-phosphate => PGP(16:0/18:1(9Z)) + Cytidine monophosphate; catalysed by CDP-diacylglycerol--glycerol-3-phosphate 3-phosphatidyltransferase, mitochondrial (PGS1)

Proteins
Glycerol-3-phosphate dehydrogenase [NAD(+)], cytoplasmic (GPD1, P21695); 1-Acyl-sn-glycerol-3-phosphate acyltransferase epsilon (AGPAT5, Q9NUQ2); Phosphatidate cytidylyltransferase 2 (CDS2, O95674); CDP-diacylglycerol--glycerol-3-phosphate 3-phosphatidyltransferase, mitochondrial (PGS1, Q32NB8); Phosphatidylglycerophosphatase and protein-tyrosine phosphatase 1 (PTPMT1, Q8WUK0); Cardiolipin synthase (CRLS1, Q9UJA2); Glycerol-3-phosphate acyltransferase

Genes in the diagram
GPAM

Metabolites
CDP-DG(16:0/18:1(9Z)); Coenzyme A; Cytidine monophosphate; Cytidine triphosphate; Dihydroxyacetone phosphate; Glycerol 3-phosphate; Hydrogen Ion; LysoPA(16:0/0:0); NAD; NADH; Oleoyl-CoA; PA(16:0/18:1(9Z)); PG(16:0/16:0); PGP(16:0/18:1(9Z)); Phosphate; Pyrophosphate; Water

References
PMID 16678169, PMID 21173190, PMID 22409430, PMID 18238778, PMID 24549054, PMID 7772607, PMID 14702039, PMID 17974005